Organism: Mus musculus
Category: Metabolic

Description:
A triglyceride (TG, triacylglycerol, TAG, or triacylglyceride) is an ester derived from glycerol and three fatty acids. Triglycerides are the main constituents of body fat in humans and other animals, as well as vegetable fat. They are also present in the blood to enable the bidirectional transference of adipose fat and blood glucose from the liver, and are a major component of human skin oils (Wikipedia). De novo biosynthesis of triglycerides is also known as the phosphatidic acid pathway, and it is mainly associated with the liver and adipose tissue. All membrane-localized enzymes are coloured dark green in the image. First, dihydroxyacetone phosphate (or glycerone phosphate) from glycolysis is used by the cytosolic enzyme glycerol-3-phosphate dehydrogenase [NAD(+)] to synthesize sn-glycerol 3-phosphate. Second, the mitochondrial outer membrane enzyme glycerol-3-phosphate acyltransferase esterifies an acyl-group to the sn-1 position of sn-glycerol 3-phosphate to form 1-acyl-sn-glycerol 3-phosphate (lysophosphatidic acid or LPA). The next three steps are localized to the endoplasmic reticulum membrane. The enzyme 1-acyl-sn-glycerol-3-phosphate acyltransferase converts LPA into phosphatidic acid (1,2-diacyl-sn-glycerol 3-phosphate) by esterifying an acyl-group to the sn-2 position of the glycerol backbone. Next, magnesium-dependent phosphatidate phosphatase catalyzes the conversion of phosphatidic acid into diacylglycerol. Last, the enzyme diacylglycerol O-acyltransferase synthesizes triacylglycerol from diacylglycerol and a fatty acyl-CoA.

Reactions and transport:
1. NADH + Dihydroxyacetone phosphate + Hydrogen Ion => NAD + Glycerol 3-phosphate; catalyst: Glycerol-3-phosphate dehydrogenase [NAD(+)], cytoplasmic (Gpd1)
2. gamma-Linolenoyl-CoA + Glycerol 3-phosphate => Coenzyme A + LPA(18:3(6Z,9Z,12Z)/0:0); catalyst: Glycerol-3-phosphate acyltransferase 1, mitochondrial (Gpam)
3. Transport: LPA(18:3(6Z,9Z,12Z)/0:0) [Mitochondrial Outer Membrane] => LPA(18:3(6Z,9Z,12Z)/0:0) [Endoplasmic Reticulum Membrane]
4. Dihomo-gamma-Linolenoyl-CoA + LPA(18:3(6Z,9Z,12Z)/0:0) => Coenzyme A + PA(18:3(6Z,9Z,12Z)/20:3(8Z,11Z,14Z)); catalyst: 1-acyl-sn-glycerol-3-phosphate acyltransferase beta (Agpat2)
5. PA(18:3(6Z,9Z,12Z)/20:3(8Z,11Z,14Z)) + Water => DG(18:3(6Z,9Z,12Z)/20:3(8Z,11Z,14Z)/0:0) + Phosphate; catalyst: Phosphatidate phosphatase LPIN1 (Lpin1)
6. Dihomo-gamma-Linolenoyl-CoA + DG(18:3(6Z,9Z,12Z)/20:3(8Z,11Z,14Z)/0:0) => Coenzyme A + TG(18:3(6Z,9Z,12Z)/20:3(8Z,11Z,14Z)/20:3(8Z,11Z,14Z)); catalyst: Diacylglycerol O-acyltransferase 1 (Dgat1)

Linked pathways:
Glycolysis via Dihydroxyacetone phosphate

Proteins:
Diacylglycerol O-acyltransferase 1 (Dgat1, Q9Z2A7); Glycerol-3-phosphate acyltransferase 1, mitochondrial (Gpam, Q61586); Phosphatidate phosphatase LPIN1 (Lpin1, Q91ZP3); 1-acyl-sn-glycerol-3-phosphate acyltransferase beta (Agpat2, Q8K3K7); Glycerol-3-phosphate dehydrogenase [NAD(+)], cytoplasmic (Gpd1, P13707)

Metabolites:
Coenzyme A; DG(18:3(6Z,9Z,12Z)/20:3(8Z,11Z,14Z)/0:0); Dihomo-gamma-Linolenoyl-CoA; Dihydroxyacetone phosphate; Glycerol 3-phosphate; Hydrogen Ion; LPA(18:3(6Z,9Z,12Z)/0:0); NAD; NADH; PA(18:3(6Z,9Z,12Z)/20:3(8Z,11Z,14Z)); Phosphate; TG(18:3(6Z,9Z,12Z)/20:3(8Z,11Z,14Z)/20:3(8Z,11Z,14Z)); Water; gamma-Linolenoyl-CoA

Pathway: De Novo Triacylglycerol Biosynthesis TG(18:3(6Z,9Z,12Z)/20:3(8Z,11Z,14Z)/20:3(8Z,11Z,14Z)) (SMP0066980, PW067990)